DNA replication - Streptococcus pneumoniae SPN034183 (serotype 3)
KEGG pathway spnu03030
Organism: Streptococcus pneumoniae SPN034183 (serotype 3) (Prokaryotes > Bacteria > Bacilli > Streptococcus)
Genes are placed on KEGG's reference pathway by orthology. The organism may not use every step.
Class: Genetic Information Processing > Replication and repair

A complex network of interacting proteins and enzymes is required for DNA replication. Generally, DNA replication follows a multistep enzymatic pathway. At the DNA replication fork, a DNA helicase (DnaB or MCM complex) precedes the DNA synthetic machinery and unwinds the duplex parental DNA in cooperation with the SSB or RPA. On the leading strand, replication occurs continuously in a 5 to 3 direction, whereas on the lagging strand, DNA replication occurs discontinuously by synthesis and joining of short Okazaki fragments. In prokaryotes, the leading strand replication apparatus consists of a DNA polymerase (pol III core), a sliding clamp (beta), and a clamp loader (gamma delta complex). The DNA primase (DnaG) is needed to form RNA primers. Normally, during replication of the lagging-strand DNA template, an RNA primer is removed either by an RNase H or by the 5 to 3 exonuclease activity of DNA pol I, and the DNA ligase joins the Okazaki fragments. In eukaryotes, three DNA polymerases (alpha, delta, and epsilon) have been identified. DNA primase forms a permanent complex with DNA polymerase alpha. PCNA and RFC function as a clamp and a clamp loader. FEN 1 and RNase H1 remove the RNA from the Okazaki fragments and DNA ligase I joins the DNA.

Genes
SPN034183_00190: Exonuclease [K02342; EC 2.7.7.7]
SPN034183_08940: putative exonuclease [K02342; EC 2.7.7.7]
dnaE (SPN034183_08030): DNA polymerase III alpha subunit [K02337; EC 2.7.7.7]
polC (SPN034183_02980): DNA polymerase III PolC-type [K03763; EC 2.7.7.7]
dnaH (SPN034183_07760): DNA polymerase III subunit gamma/tau [K02343; EC 2.7.7.7]
holB (SPN034183_08380): putative DNA polymerase III, delta' subunit [K02341; EC 2.7.7.7]
SPN034183_06930: putative DNA polymerase III delta subunit [K02340; EC 2.7.7.7]
dnaN (SPN034183_00020): DNA polymerase III, beta chain [K02338; EC 2.7.7.7]
dnaC (SPN034183_19470): replicative DNA helicase [K02314; EC 5.6.2.3]
dnaG (SPN034183_09830): DNA primase [K02316; EC 2.7.7.101]
ssb (SPN034183_13500): single strand binding protein (SSB) [K03111]
SPN034183_16850: putative single stranded DNA-binding protein [K03111]
rnh (SPN034183_10410): ribonuclease HII [K03470; EC 3.1.26.4]
SPN034183_03970: ribonuclease HIII [K03471; EC 3.1.26.4]
polA (SPN034183_00770): DNA polymerase I [K02335; EC 2.7.7.7]
lig (SPN034183_10230): DNA ligase [K01972; EC 6.5.1.2]
